One subsystem of Model Exported from COBRA Toolbox (hongzhonglu/yeast_GEM_multi_omics_analysis), a genome-scale metabolic model of Saccharomyces cerevisiae S288C: 199 reactions and 28 genes (part 2 of 2).

100. PA phosphatase (1-16:0, 2-16:1), vacuolar membrane
   phosphatidate (1-16:0, 2-16:1) + H2O → phosphate + diglyceride (1-16:0, 2-16:1) + 2 H+  (cytoplasm)
   Genes: DPP1
   Note: model.S(1658,1044) curated (PR #222)

101. PA phosphatase (1-16:0, 2-18:1), vacuolar membrane
   H2O + phosphatidate (1-16:0, 2-18:1) → phosphate + diglyceride (1-16:0, 2-18:1) + 2 H+  (cytoplasm)
   Genes: DPP1
   Note: model.S(1658,1045) curated (PR #222)

102. PA phosphatase (1-16:1, 2-16:1), vacuolar membrane
   H2O + phosphatidate (1-16:1, 2-16:1) → phosphate + diglyceride (1-16:1, 2-16:1) + 2 H+  (cytoplasm)
   Genes: DPP1
   Note: model.S(1658,1046) curated (PR #222)

103. PA phosphatase (1-16:1, 2-18:1), vacuolar membrane
   H2O + phosphatidate (1-16:1, 2-18:1) → phosphate + diglyceride (1-16:1, 2-18:1) + 2 H+  (cytoplasm)
   Genes: DPP1
   Note: model.S(1658,1047) curated (PR #222)

104. PA phosphatase (1-18:0, 2-16:1), vacuolar membrane
   H2O + phosphatidate (1-18:0, 2-16:1) → phosphate + diglyceride (1-18:0, 2-16:1) + 2 H+  (cytoplasm)
   Genes: DPP1
   Note: model.S(1658,1048) curated (PR #222)

105. PA phosphatase (1-18:0, 2-18:1), vacuolar membrane
   H2O + phosphatidate (1-18:0, 2-18:1) → phosphate + diglyceride (1-18:0, 2-18:1) + 2 H+  (cytoplasm)
   Genes: DPP1
   Note: model.S(1658,1049) curated (PR #222)

106. PA phosphatase (1-18:1, 2-16:1), vacuolar membrane
   H2O + phosphatidate (1-18:1, 2-16:1) → phosphate + diglyceride (1-18:1, 2-16:1) + 2 H+  (cytoplasm)
   Genes: DPP1
   Note: model.S(1658,1050) curated (PR #222)

107. PA phosphatase (1-18:1, 2-18:1), vacuolar membrane
   H2O + phosphatidate (1-18:1, 2-18:1) → phosphate + diglyceride (1-18:1, 2-18:1) + 2 H+  (cytoplasm)
   Genes: DPP1
   Note: model.S(1658,1051) curated (PR #222)

108. diacylglycerol acyltransferase (1-16:0, 2-16:1, 3-16:0), lipid particle
   palmitoyl-CoA + diglyceride (1-16:0, 2-16:1) → CoA + triglyceride (1-16:0, 2-16:1, 3-16:0)  (cytoplasm)
   Genes: DGA1

109. TAG lipase (1-16:0, 2-16:1, 3-16:0), lipid particle
   triglyceride (1-16:0, 2-16:1, 3-16:0) + H2O → H+ + palmitate + diglyceride (1-16:0, 2-16:1)  (cytoplasm)
   Genes: LDH1 or TGL4 or TGL3 or TGL5 or ATG15

110. diacylglycerol acyltransferase (1-16:0, 2-16:1, 3-16:1), lipid particle
   palmitoleoyl-CoA(4-) + diglyceride (1-16:0, 2-16:1) → CoA + triglyceride (1-16:0, 2-16:1, 3-16:1)  (cytoplasm)
   Genes: DGA1

111. TAG lipase (1-16:0, 2-16:1, 3-16:1), lipid particle
   triglyceride (1-16:0, 2-16:1, 3-16:1) + H2O → H+ + palmitoleate + diglyceride (1-16:0, 2-16:1)  (cytoplasm)
   Genes: LDH1 or TGL4 or TGL3 or TGL5

112. diacylglycerol acyltransferase (1-16:0, 2-16:1, 3-18:0), lipid particle
   stearoyl-CoA + diglyceride (1-16:0, 2-16:1) → CoA + triglyceride (1-16:0, 2-16:1, 3-18:0)  (cytoplasm)
   Genes: DGA1

113. TAG lipase (1-16:0, 2-16:1, 3-18:0), lipid particle
   triglyceride (1-16:0, 2-16:1, 3-18:0) + H2O → H+ + stearate + diglyceride (1-16:0, 2-16:1)  (cytoplasm)
   Genes: LDH1 or TGL4 or TGL3 or TGL5

114. diacylglycerol acyltransferase (1-16:0, 2-16:1, 3-18:1), lipid particle
   oleoyl-CoA + diglyceride (1-16:0, 2-16:1) → CoA + triglyceride (1-16:0, 2-16:1, 3-18:1)  (cytoplasm)
   Genes: DGA1

115. TAG lipase (1-16:0, 2-16:1, 3-18:1), lipid particle
   triglyceride (1-16:0, 2-16:1, 3-18:1) + H2O → H+ + oleate + diglyceride (1-16:0, 2-16:1)  (cytoplasm)
   Genes: LDH1 or TGL4 or TGL3 or TGL5

116. DAG lipase (1-16:0, 2-16:1), lipid particle
   diglyceride (1-16:0, 2-16:1) + H2O → H+ + palmitoleate + 1-monoglyceride (16:0)  (cytoplasm)
   Genes: TGL3

117. MAG lipase (1-16:0), lipid particle
   H2O + 1-monoglyceride (16:0) → H+ + palmitate + glycerol  (cytoplasm)
   Genes: YJU3

118. diacylglycerol acyltransferase (1-16:0, 2-18:1, 3-16:0), lipid particle
   palmitoyl-CoA + diglyceride (1-16:0, 2-18:1) → CoA + triglyceride (1-16:0, 2-18:1, 3-16:0)  (cytoplasm)
   Genes: DGA1

119. TAG lipase (1-16:0, 2-18:1, 3-16:0), lipid particle
   triglyceride (1-16:0, 2-18:1, 3-16:0) + H2O → H+ + palmitate + diglyceride (1-16:0, 2-18:1)  (cytoplasm)
   Genes: LDH1 or TGL4 or TGL3 or TGL5

120. diacylglycerol acyltransferase (1-16:0, 2-18:1, 3-16:1), lipid particle
   palmitoleoyl-CoA(4-) + diglyceride (1-16:0, 2-18:1) → CoA + triglyceride (1-16:0, 2-18:1, 3-16:1)  (cytoplasm)
   Genes: DGA1

121. TAG lipase (1-16:0, 2-18:1, 3-16:1), lipid particle
   triglyceride (1-16:0, 2-18:1, 3-16:1) + H2O → H+ + palmitoleate + diglyceride (1-16:0, 2-18:1)  (cytoplasm)
   Genes: LDH1 or TGL4 or TGL3 or TGL5

122. diacylglycerol acyltransferase (1-16:0, 2-18:1, 3-18:0), lipid particle
   stearoyl-CoA + diglyceride (1-16:0, 2-18:1) → CoA + triglyceride (1-16:0, 2-18:1, 3-18:0)  (cytoplasm)
   Genes: DGA1

123. TAG lipase (1-16:0, 2-18:1, 3-18:0), lipid particle
   triglyceride (1-16:0, 2-18:1, 3-18:0) + H2O → H+ + stearate + diglyceride (1-16:0, 2-18:1)  (cytoplasm)
   Genes: LDH1 or TGL4 or TGL3 or TGL5

124. diacylglycerol acyltransferase (1-16:0, 2-18:1, 3-18:1), lipid particle
   oleoyl-CoA + diglyceride (1-16:0, 2-18:1) → CoA + triglyceride (1-16:0, 2-18:1, 3-18:1)  (cytoplasm)
   Genes: DGA1

125. TAG lipase (1-16:0, 2-18:1, 3-18:1), lipid particle
   triglyceride (1-16:0, 2-18:1, 3-18:1) + H2O → H+ + oleate + diglyceride (1-16:0, 2-18:1)  (cytoplasm)
   Genes: LDH1 or TGL4 or TGL3 or TGL5

126. DAG lipase (1-16:0, 2-18:1), lipid particle
   diglyceride (1-16:0, 2-18:1) + H2O → H+ + oleate + 1-monoglyceride (16:0)  (cytoplasm)
   Genes: TGL3

127. diacylglycerol acyltransferase (1-16:1, 2-16:1, 3-16:0), lipid particle
   palmitoyl-CoA + diglyceride (1-16:1, 2-16:1) → CoA + triglyceride (1-16:1, 2-16:1, 3-16:0)  (cytoplasm)
   Genes: DGA1

128. TAG lipase (1-16:1, 2-16:1, 3-16:0), lipid particle
   triglyceride (1-16:1, 2-16:1, 3-16:0) + H2O → H+ + palmitate + diglyceride (1-16:1, 2-16:1)  (cytoplasm)
   Genes: LDH1 or TGL4 or TGL3 or TGL5

129. diacylglycerol acyltransferase (1-16:1, 2-16:1, 3-16:1), lipid particle
   palmitoleoyl-CoA(4-) + diglyceride (1-16:1, 2-16:1) → CoA + triglyceride (1-16:1, 2-16:1, 3-16:1)  (cytoplasm)
   Genes: DGA1

130. TAG lipase (1-16:1, 2-16:1, 3-16:1), lipid particle
   triglyceride (1-16:1, 2-16:1, 3-16:1) + H2O → H+ + palmitoleate + diglyceride (1-16:1, 2-16:1)  (cytoplasm)
   Genes: LDH1 or TGL4 or TGL3 or TGL5

131. diacylglycerol acyltransferase (1-16:1, 2-16:1, 3-18:0), lipid particle
   stearoyl-CoA + diglyceride (1-16:1, 2-16:1) → CoA + triglyceride (1-16:1, 2-16:1, 3-18:0)  (cytoplasm)
   Genes: DGA1

132. TAG lipase (1-16:1, 2-16:1, 3-18:0), lipid particle
   triglyceride (1-16:1, 2-16:1, 3-18:0) + H2O → H+ + stearate + diglyceride (1-16:1, 2-16:1)  (cytoplasm)
   Genes: LDH1 or TGL4 or TGL3 or TGL5

133. diacylglycerol acyltransferase (1-16:1, 2-16:1, 3-18:1), lipid particle
   oleoyl-CoA + diglyceride (1-16:1, 2-16:1) → CoA + triglyceride (1-16:1, 2-16:1, 3-18:1)  (cytoplasm)
   Genes: DGA1

134. TAG lipase (1-16:1, 2-16:1, 3-18:1), lipid particle
   triglyceride (1-16:1, 2-16:1, 3-18:1) + H2O → H+ + oleate + diglyceride (1-16:1, 2-16:1)  (cytoplasm)
   Genes: LDH1 or TGL4 or TGL3 or TGL5

135. DAG lipase (1-16:1, 2-16:1), lipid particle
   diglyceride (1-16:1, 2-16:1) + H2O → H+ + palmitoleate + 1-monoglyceride (16:1)  (cytoplasm)
   Genes: ATG15 or TGL3

136. MAG lipase (1-16:1), lipid particle
   H2O + 1-monoglyceride (16:1) → H+ + palmitoleate + glycerol  (cytoplasm)
   Genes: YJU3

137. diacylglycerol acyltransferase (1-16:1, 2-18:1, 3-16:0), lipid particle
   palmitoyl-CoA + diglyceride (1-16:1, 2-18:1) → CoA + triglyceride (1-16:1, 2-18:1, 3-16:0)  (cytoplasm)
   Genes: DGA1

138. TAG lipase (1-16:1, 2-18:1, 3-16:0), lipid particle
   triglyceride (1-16:1, 2-18:1, 3-16:0) + H2O → H+ + palmitate + diglyceride (1-16:1, 2-18:1)  (cytoplasm)
   Genes: LDH1 or TGL4 or TGL3 or TGL5

139. diacylglycerol acyltransferase (1-16:1, 2-18:1, 3-16:1), lipid particle
   palmitoleoyl-CoA(4-) + diglyceride (1-16:1, 2-18:1) → CoA + triglyceride (1-16:1, 2-18:1, 3-16:1)  (cytoplasm)
   Genes: DGA1

140. TAG lipase (1-16:1, 2-18:1, 3-16:1), lipid particle
   triglyceride (1-16:1, 2-18:1, 3-16:1) + H2O → H+ + palmitoleate + diglyceride (1-16:1, 2-18:1)  (cytoplasm)
   Genes: LDH1 or TGL4 or TGL3 or TGL5

141. diacylglycerol acyltransferase (1-16:1, 2-18:1, 3-18:0), lipid particle
   stearoyl-CoA + diglyceride (1-16:1, 2-18:1) → CoA + triglyceride (1-16:1, 2-18:1, 3-18:0)  (cytoplasm)
   Genes: DGA1

142. TAG lipase (1-16:1, 2-18:1, 3-18:0), lipid particle
   triglyceride (1-16:1, 2-18:1, 3-18:0) + H2O → H+ + stearate + diglyceride (1-16:1, 2-18:1)  (cytoplasm)
   Genes: LDH1 or TGL4 or TGL3 or TGL5

143. diacylglycerol acyltransferase (1-16:1, 2-18:1, 3-18:1), lipid particle
   oleoyl-CoA + diglyceride (1-16:1, 2-18:1) → CoA + triglyceride (1-16:1, 2-18:1, 3-18:1)  (cytoplasm)
   Genes: DGA1

144. TAG lipase (1-16:1, 2-18:1, 3-18:1), lipid particle
   triglyceride (1-16:1, 2-18:1, 3-18:1) + H2O → H+ + oleate + diglyceride (1-16:1, 2-18:1)  (cytoplasm)
   Genes: LDH1 or TGL4 or TGL3 or TGL5

145. DAG lipase (1-16:1, 2-18:1), lipid particle
   diglyceride (1-16:1, 2-18:1) + H2O → H+ + oleate + 1-monoglyceride (16:1)  (cytoplasm)
   Genes: TGL3

146. diacylglycerol acyltransferase (1-18:0, 2-16:1, 3-16:0), lipid particle
   palmitoyl-CoA + diglyceride (1-18:0, 2-16:1) → CoA + triglyceride (1-18:0, 2-16:1, 3-16:0)  (cytoplasm)
   Genes: DGA1

147. TAG lipase (1-18:0, 2-16:1, 3-16:0), lipid particle
   triglyceride (1-18:0, 2-16:1, 3-16:0) + H2O → H+ + palmitate + diglyceride (1-18:0, 2-16:1)  (cytoplasm)
   Genes: LDH1 or TGL4 or TGL3 or TGL5

148. diacylglycerol acyltransferase (1-18:0, 2-16:1, 3-16:1), lipid particle
   palmitoleoyl-CoA(4-) + diglyceride (1-18:0, 2-16:1) → CoA + triglyceride (1-18:0, 2-16:1, 3-16:1)  (cytoplasm)
   Genes: DGA1

149. TAG lipase (1-18:0, 2-16:1, 3-16:1), lipid particle
   triglyceride (1-18:0, 2-16:1, 3-16:1) + H2O → H+ + palmitoleate + diglyceride (1-18:0, 2-16:1)  (cytoplasm)
   Genes: LDH1 or TGL4 or TGL3 or TGL5

150. diacylglycerol acyltransferase (1-18:0, 2-16:1, 3-18:0), lipid particle
   stearoyl-CoA + diglyceride (1-18:0, 2-16:1) → CoA + triglyceride (1-18:0, 2-16:1, 3-18:0)  (cytoplasm)
   Genes: DGA1

151. TAG lipase (1-18:0, 2-16:1, 3-18:0), lipid particle
   triglyceride (1-18:0, 2-16:1, 3-18:0) + H2O → H+ + stearate + diglyceride (1-18:0, 2-16:1)  (cytoplasm)
   Genes: LDH1 or TGL4 or TGL3 or TGL5

152. diacylglycerol acyltransferase (1-18:0, 2-16:1, 3-18:1), lipid particle
   oleoyl-CoA + diglyceride (1-18:0, 2-16:1) → CoA + triglyceride (1-18:0, 2-16:1, 3-18:1)  (cytoplasm)
   Genes: DGA1

153. TAG lipase (1-18:0, 2-16:1, 3-18:1), lipid particle
   triglyceride (1-18:0, 2-16:1, 3-18:1) + H2O → H+ + oleate + diglyceride (1-18:0, 2-16:1)  (cytoplasm)
   Genes: LDH1 or TGL4 or TGL3 or TGL5

154. DAG lipase (1-18:0, 2-16:1), lipid particle
   diglyceride (1-18:0, 2-16:1) + H2O → H+ + palmitoleate + 1-monoglyceride (18:0)  (cytoplasm)
   Genes: TGL3

155. MAG lipase (1-18:0), lipid particle
   H2O + 1-monoglyceride (18:0) → H+ + stearate + glycerol  (cytoplasm)
   Genes: YJU3

156. diacylglycerol acyltransferase (1-18:0, 2-18:1, 3-16:0), lipid particle
   palmitoyl-CoA + diglyceride (1-18:0, 2-18:1) → CoA + triglyceride (1-18:0, 2-18:1, 3-16:0)  (cytoplasm)
   Genes: DGA1

157. TAG lipase (1-18:0, 2-18:1, 3-16:0), lipid particle
   triglyceride (1-18:0, 2-18:1, 3-16:0) + H2O → H+ + palmitate + diglyceride (1-18:0, 2-18:1)  (cytoplasm)
   Genes: LDH1 or TGL4 or TGL3 or TGL5

158. diacylglycerol acyltransferase (1-18:0, 2-18:1, 3-16:1), lipid particle
   palmitoleoyl-CoA(4-) + diglyceride (1-18:0, 2-18:1) → CoA + triglyceride (1-18:0, 2-18:1, 3-16:1)  (cytoplasm)
   Genes: DGA1

159. TAG lipase (1-18:0, 2-18:1, 3-16:1), lipid particle
   triglyceride (1-18:0, 2-18:1, 3-16:1) + H2O → H+ + palmitoleate + diglyceride (1-18:0, 2-18:1)  (cytoplasm)
   Genes: LDH1 or TGL4 or TGL3 or TGL5

160. diacylglycerol acyltransferase (1-18:0, 2-18:1, 3-18:0), lipid particle
   stearoyl-CoA + diglyceride (1-18:0, 2-18:1) → CoA + triglyceride (1-18:0, 2-18:1, 3-18:0)  (cytoplasm)
   Genes: DGA1

161. TAG lipase (1-18:0, 2-18:1, 3-18:0), lipid particle
   triglyceride (1-18:0, 2-18:1, 3-18:0) + H2O → H+ + stearate + diglyceride (1-18:0, 2-18:1)  (cytoplasm)
   Genes: LDH1 or TGL4 or TGL3 or TGL5

162. diacylglycerol acyltransferase (1-18:0, 2-18:1, 3-18:1), lipid particle
   oleoyl-CoA + diglyceride (1-18:0, 2-18:1) → CoA + triglyceride (1-18:0, 2-18:1, 3-18:1)  (cytoplasm)
   Genes: DGA1

163. TAG lipase (1-18:0, 2-18:1, 3-18:1), lipid particle
   triglyceride (1-18:0, 2-18:1, 3-18:1) + H2O → H+ + oleate + diglyceride (1-18:0, 2-18:1)  (cytoplasm)
   Genes: LDH1 or TGL4 or TGL3 or TGL5

164. DAG lipase (1-18:0, 2-18:1), lipid particle
   diglyceride (1-18:0, 2-18:1) + H2O → H+ + oleate + 1-monoglyceride (18:0)  (cytoplasm)
   Genes: TGL3

165. diacylglycerol acyltransferase (1-18:1, 2-16:1, 3-16:0), lipid particle
   palmitoyl-CoA + diglyceride (1-18:1, 2-16:1) → CoA + triglyceride (1-18:1, 2-16:1, 3-16:0)  (cytoplasm)
   Genes: DGA1

166. TAG lipase (1-18:1, 2-16:1, 3-16:0), lipid particle
   triglyceride (1-18:1, 2-16:1, 3-16:0) + H2O → H+ + palmitate + diglyceride (1-18:1, 2-16:1)  (cytoplasm)
   Genes: LDH1 or TGL4 or TGL3 or TGL5

167. diacylglycerol acyltransferase (1-18:1, 2-16:1, 3-16:1), lipid particle
   palmitoleoyl-CoA(4-) + diglyceride (1-18:1, 2-16:1) → CoA + triglyceride (1-18:1, 2-16:1, 3-16:1)  (cytoplasm)
   Genes: DGA1

168. TAG lipase (1-18:1, 2-16:1, 3-16:1), lipid particle
   triglyceride (1-18:1, 2-16:1, 3-16:1) + H2O → H+ + palmitoleate + diglyceride (1-18:1, 2-16:1)  (cytoplasm)
   Genes: LDH1 or TGL4 or TGL3 or TGL5

169. diacylglycerol acyltransferase (1-18:1, 2-16:1, 3-18:0), lipid particle
   stearoyl-CoA + diglyceride (1-18:1, 2-16:1) → CoA + triglyceride (1-18:1, 2-16:1, 3-18:0)  (cytoplasm)
   Genes: DGA1

170. TAG lipase (1-18:1, 2-16:1, 3-18:0), lipid particle
   triglyceride (1-18:1, 2-16:1, 3-18:0) + H2O → H+ + stearate + diglyceride (1-18:1, 2-16:1)  (cytoplasm)
   Genes: LDH1 or TGL4 or TGL3 or TGL5

171. diacylglycerol acyltransferase (1-18:1, 2-16:1, 3-18:1), lipid particle
   oleoyl-CoA + diglyceride (1-18:1, 2-16:1) → CoA + triglyceride (1-18:1, 2-16:1, 3-18:1)  (cytoplasm)
   Genes: DGA1

172. TAG lipase (1-18:1, 2-16:1, 3-18:1), lipid particle
   triglyceride (1-18:1, 2-16:1, 3-18:1) + H2O → H+ + oleate + diglyceride (1-18:1, 2-16:1)  (cytoplasm)
   Genes: LDH1 or TGL4 or TGL3 or TGL5

173. DAG lipase (1-18:1, 2-16:1), lipid particle
   diglyceride (1-18:1, 2-16:1) + H2O → H+ + palmitoleate + 1-monoglyceride (18:1)  (cytoplasm)
   Genes: TGL3

174. MAG lipase (1-18:1), lipid particle
   H2O + 1-monoglyceride (18:1) → H+ + oleate + glycerol  (cytoplasm)
   Genes: YJU3

175. diacylglycerol acyltransferase (1-18:1, 2-18:1, 3-16:0), lipid particle
   palmitoyl-CoA + diglyceride (1-18:1, 2-18:1) → CoA + triglyceride (1-18:1, 2-18:1, 3-16:0)  (cytoplasm)
   Genes: DGA1

176. TAG lipase (1-18:1, 2-18:1, 3-16:0), lipid particle
   triglyceride (1-18:1, 2-18:1, 3-16:0) + H2O → H+ + palmitate + diglyceride (1-18:1, 2-18:1)  (cytoplasm)
   Genes: LDH1 or TGL4 or TGL3 or TGL5

177. diacylglycerol acyltransferase (1-18:1, 2-18:1, 3-16:1), lipid particle
   palmitoleoyl-CoA(4-) + diglyceride (1-18:1, 2-18:1) → CoA + triglyceride (1-18:1, 2-18:1, 3-16:1)  (cytoplasm)
   Genes: DGA1

178. TAG lipase (1-18:1, 2-18:1, 3-16:1), lipid particle
   triglyceride (1-18:1, 2-18:1, 3-16:1) + H2O → H+ + palmitoleate + diglyceride (1-18:1, 2-18:1)  (cytoplasm)
   Genes: LDH1 or TGL4 or TGL3 or TGL5

179. diacylglycerol acyltransferase (1-18:1, 2-18:1, 3-18:0), lipid particle
   stearoyl-CoA + diglyceride (1-18:1, 2-18:1) → CoA + triglyceride (1-18:1, 2-18:1, 3-18:0)  (cytoplasm)
   Genes: DGA1

180. TAG lipase (1-18:1, 2-18:1, 3-18:0), lipid particle
   triglyceride (1-18:1, 2-18:1, 3-18:0) + H2O → H+ + stearate + diglyceride (1-18:1, 2-18:1)  (cytoplasm)
   Genes: LDH1 or TGL4 or TGL3 or TGL5

181. diacylglycerol acyltransferase (1-18:1, 2-18:1, 3-18:1), lipid particle
   oleoyl-CoA + diglyceride (1-18:1, 2-18:1) → CoA + triglyceride (1-18:1, 2-18:1, 3-18:1)  (cytoplasm)
   Genes: DGA1

182. TAG lipase (1-18:1, 2-18:1, 3-18:1), lipid particle
   triglyceride (1-18:1, 2-18:1, 3-18:1) + H2O → H+ + oleate + diglyceride (1-18:1, 2-18:1)  (cytoplasm)
   Genes: LDH1 or TGL4 or TGL3 or TGL5

183. DAG lipase (1-18:1, 2-18:1), lipid particle
   diglyceride (1-18:1, 2-18:1) + H2O → H+ + oleate + 1-monoglyceride (18:1)  (cytoplasm)
   Genes: TGL3

184. DGPP phosphatase (1-16:0, 2-16:1), vacuolar membrane
   H2O + 1,2-diacylglycerol 3-diphosphate (1-16:0, 2-16:1) → phosphatidate (1-16:0, 2-16:1) + phosphate + 2 H+  (cytoplasm)
   Genes: DPP1
   Note: model.S(1658,1898) curated (PR #222)

185. PA kinase (1-16:0, 2-16:1), vacuolar membrane
   phosphatidate (1-16:0, 2-16:1) + H+ + ATP ⇌ ADP + 1,2-diacylglycerol 3-diphosphate (1-16:0, 2-16:1)  (cytoplasm)
   Note: model.S(1658,2942) curated (PR #222)

186. DGPP phosphatase (1-16:1, 2-16:1), vacuolar membrane
   H2O + 1,2-diacylglycerol 3-diphosphate (1-16:1, 2-16:1) → phosphate + phosphatidate (1-16:1, 2-16:1) + 2 H+  (cytoplasm)
   Genes: DPP1
   Note: model.S(1658,1899) curated (PR #222)

187. PA kinase (1-16:1, 2-16:1), vacuolar membrane
   phosphatidate (1-16:1, 2-16:1) + H+ + ATP ⇌ ADP + 1,2-diacylglycerol 3-diphosphate (1-16:1, 2-16:1)  (cytoplasm)
   Note: model.S(1658,2943) curated (PR #222)

188. DGPP phosphatase (1-18:0, 2-16:1), vacuolar membrane
   H2O + 1,2-diacylglycerol 3-diphosphate (1-18:0, 2-16:1) → phosphate + phosphatidate (1-18:0, 2-16:1) + 2 H+  (cytoplasm)
   Genes: DPP1
   Note: model.S(1658,1900) curated (PR #222)

189. PA kinase (1-18:0, 2-16:1), vacuolar membrane
   phosphatidate (1-18:0, 2-16:1) + H+ + ATP ⇌ ADP + 1,2-diacylglycerol 3-diphosphate (1-18:0, 2-16:1)  (cytoplasm)
   Note: model.S(1658,2944) curated (PR #222)

190. DGPP phosphatase (1-18:1, 2-16:1), vacuolar membrane
   H2O + 1,2-diacylglycerol 3-diphosphate (1-18:1, 2-16:1) → phosphate + phosphatidate (1-18:1, 2-16:1) + 2 H+  (cytoplasm)
   Genes: DPP1
   Note: model.S(1658,1901) curated (PR #222)

191. PA kinase (1-18:1, 2-16:1), vacuolar membrane
   phosphatidate (1-18:1, 2-16:1) + H+ + ATP ⇌ ADP + 1,2-diacylglycerol 3-diphosphate (1-18:1, 2-16:1)  (cytoplasm)
   Note: model.S(1658,2945) curated (PR #222)

192. DGPP phosphatase (1-16:0, 2-18:1), vacuolar membrane
   H2O + 1,2-diacylglycerol 3-diphosphate (1-16:0, 2-18:1) → phosphate + phosphatidate (1-16:0, 2-18:1) + 2 H+  (cytoplasm)
   Genes: DPP1
   Note: model.S(1658,1902) curated (PR #222)

193. PA kinase (1-16:0, 2-18:1), vacuolar membrane
   phosphatidate (1-16:0, 2-18:1) + H+ + ATP ⇌ ADP + 1,2-diacylglycerol 3-diphosphate (1-16:0, 2-18:1)  (cytoplasm)
   Note: model.S(1658,2946) curated (PR #222)

194. DGPP phosphatase (1-16:1, 2-18:1), vacuolar membrane
   H2O + 1,2-diacylglycerol 3-diphosphate (1-16:1, 2-18:1) → phosphate + phosphatidate (1-16:1, 2-18:1) + 2 H+  (cytoplasm)
   Genes: DPP1
   Note: model.S(1658,1903) curated (PR #222)

195. PA kinase (1-16:1, 2-18:1), vacuolar membrane
   phosphatidate (1-16:1, 2-18:1) + H+ + ATP ⇌ ADP + 1,2-diacylglycerol 3-diphosphate (1-16:1, 2-18:1)  (cytoplasm)
   Note: model.S(1658,2947) curated (PR #222)

196. DGPP phosphatase (1-18:0, 2-18:1), vacuolar membrane
   H2O + 1,2-diacylglycerol 3-diphosphate (1-18:0, 2-18:1) → phosphate + phosphatidate (1-18:0, 2-18:1) + 2 H+  (cytoplasm)
   Genes: DPP1
   Note: model.S(1658,1904) curated (PR #222)

197. PA kinase (1-18:0, 2-18:1), vacuolar membrane
   phosphatidate (1-18:0, 2-18:1) + H+ + ATP ⇌ ADP + 1,2-diacylglycerol 3-diphosphate (1-18:0, 2-18:1)  (cytoplasm)
   Note: model.S(1658,2948) curated (PR #222)

198. DGPP phosphatase (1-18:1, 2-18:1), vacuolar membrane
   H2O + 1,2-diacylglycerol 3-diphosphate (1-18:1, 2-18:1) → phosphate + phosphatidate (1-18:1, 2-18:1) + 2 H+  (cytoplasm)
   Genes: DPP1
   Note: model.S(1658,1905) curated (PR #222)

199. PA kinase (1-18:1, 2-18:1), vacuolar membrane
   phosphatidate (1-18:1, 2-18:1) + H+ + ATP ⇌ ADP + 1,2-diacylglycerol 3-diphosphate (1-18:1, 2-18:1)  (cytoplasm)
   Note: model.S(1658,2949) curated (PR #222)

Subsystem: Glycerolipid metabolism